One subsystem of tarmodelcandida only guolv (hongzhonglu/AlphaGEM), a genome-scale metabolic model of an organism or community that the file does not name: 234 reactions and 53 genes (part 1 of 2).

1. ATPase, cytosolic, EC 3.6.1.5, 3.6.3.6
   ATP [cytosol] + H2O [cytosol] → ADP [cytosol] + H+ [extracellular space] + phosphate [cytosol]
   Genes: Q5A1A4
   Evidence: PMID 10409709

2. (R)-mevalonate transport
   (R)-mevalonate [extracellular space] ⇌ (R)-mevalonate [cytosol]
   Genes: A0A1D8PKH9
   Evidence: PMID 15215118

3. (R,R)-butanediol transport
   (R,R)-2,3-butanediol [cytosol] ⇌ (R,R)-2,3-butanediol [extracellular space]
   Evidence: PMID 10938079

4. 2-methylbutyl transport
   2-methylbutyl acetate [cytosol] → 2-methylbutyl acetate [extracellular space]
   Evidence: PMID 10653746

5. 4-aminobutyrate transport
   gamma-aminobutyrate [extracellular space] + H+ [extracellular space] → gamma-aminobutyrate [cytosol] + H+ [cytosol]
   Genes: A0A1D8PDH1

6. 5-aminolevulinate transport
   5-aminolevulinate [extracellular space] + H+ [extracellular space] → 5-aminolevulinate [cytosol] + H+ [cytosol]
   Genes: A0A1D8PDH1

7. 5-formyltetrahydrofolic acid transport
   5-formyltetrahydrofolic acid [extracellular space] ⇌ 5-formyltetrahydrofolic acid [cytosol]
   Evidence: PMID 8573145

8. acetate transport
   acetate [cytosol] ⇌ acetate [extracellular space]
   Genes: A0A1D8PHP8
   Evidence: PMID 14968426

9. acetic ester transport
   ethyl acetate [cytosol] → ethyl acetate [extracellular space]
   Evidence: PMID 10653746

10. adenine transport
   adenine [extracellular space] + H+ [extracellular space] → adenine [cytosol] + H+ [cytosol]
   Genes: A0A1D8PIH2

11. adenosine transport
   adenosine [extracellular space] + H+ [extracellular space] → adenosine [cytosol] + H+ [cytosol]
   Genes: A0A1D8PL42
   Evidence: PMID 10827169

12. allantoate uniport
   allantoate [extracellular space] → allantoate [cytosol]
   Genes: A0A1D8PN89

13. allantoin uniport
   allantoin [extracellular space] → allantoin [cytosol]
   Genes: A0A1D8PJM4

14. ammonia transport
   ammonium [extracellular space] ⇌ ammonium [cytosol]
   Genes: Q59UP8 or A0A1D8PJF2
   Evidence: PMID 12966084

15. cytidine transport
   cytidine [extracellular space] + H+ [extracellular space] → cytidine [cytosol] + H+ [cytosol]
   Genes: A0A1D8PL42
   Evidence: PMID 10827170

16. cytosine transport
   cytosine [extracellular space] + H+ [extracellular space] → cytosine [cytosol] + H+ [cytosol]
   Genes: A0A1D8PIH2 or A0A1D8PTX5

17. D-fructose transport
   D-fructose [extracellular space] + H+ [extracellular space] → D-fructose [cytosol] + H+ [cytosol]
   Genes: A0A1D8PG81

18. D-galactose transport
   D-galactose [extracellular space] + H+ [extracellular space] → D-galactose [cytosol] + H+ [cytosol]
   Genes: A0A1D8PG81

19. D-lactate transport
   (R)-lactate [extracellular space] + H+ [extracellular space] ⇌ (R)-lactate [cytosol] + H+ [cytosol]
   Genes: A0A1D8PKH9

20. D-mannose transport
   D-mannose [extracellular space] + H+ [extracellular space] → D-mannose [cytosol] + H+ [cytosol]
   Genes: A0A1D8PG81

21. ethanolamine transport
   ethanolamine [extracellular space] ⇌ ethanolamine [cytosol]
   Genes: A0A1D8PCS6
   Evidence: PMID 15201274

22. folic acid transport
   folate [extracellular space] ⇌ folate [cytosol]
   Evidence: PMID 15215118

23. glucose transport
   D-glucose [extracellular space] → D-glucose [cytosol]
   Genes: Q5A8J5 or Q5AK39 or A0A1D8PG81
   Evidence: PMID 10618490

24. glutathione transport
   glutathione [extracellular space] → glutathione [cytosol]
   Genes: A0A1D8PL16
   Evidence: PMID 10788431

25. glycero-3-phospho-1-inositol transport
   1-(sn-glycero-3-phospho)-1D-myo-inositol [extracellular space] ⇌ 1-(sn-glycero-3-phospho)-1D-myo-inositol [cytosol]
   Genes: A0A1D8PN12
   Evidence: PMID 15145930

26. glycero-3-phosphocholine transport
   sn-glycero-3-phosphocholine [extracellular space] ⇌ sn-glycero-3-phosphocholine [cytosol]
   Genes: A0A1D8PN12
   Evidence: PMID 15145930

27. glycerol transport
   glycerol [extracellular space] + H+ [extracellular space] → glycerol [cytosol] + H+ [cytosol]
   Genes: Q5A8J5 or Q5AKZ2
   Evidence: PMID 15703210, 21623372

28. glycine transport
   H+ [extracellular space] + L-glycine [extracellular space] ⇌ H+ [cytosol] + L-glycine [cytosol]
   Genes: A0A1D8PK89 or A0A1D8PCR4
   Evidence: PMID 9573211

29. guanine transport
   guanine [extracellular space] + H+ [extracellular space] ⇌ guanine [cytosol] + H+ [cytosol]
   Genes: A0A1D8PIH2

30. inositol transport
   H+ [extracellular space] + myo-inositol [extracellular space] → H+ [cytosol] + myo-inositol [cytosol]
   Genes: A0A1D8PH98

31. iron (II) transport
   iron(2+) [extracellular space] → iron(2+) [cytosol]
   Genes: A0A1D8PPC9
   Evidence: PMID 9115232

32. isoamyl acetate transport
   isoamyl acetate [cytosol] → isoamyl acetate [extracellular space]
   Evidence: PMID 10653746

33. isobutyl acetate transport
   isobutyl acetate [cytosol] → isobutyl acetate [extracellular space]
   Evidence: PMID 10653746

34. L-alanine transport
   H+ [extracellular space] + L-alanine [extracellular space] ⇌ H+ [cytosol] + L-alanine [cytosol]
   Genes: A0A1D8PK89 or A0A1D8PCR4
   Evidence: PMID 7495881, 9489675

35. L-arganine transport
   H+ [extracellular space] + L-arginine [extracellular space] ⇌ H+ [cytosol] + L-arginine [cytosol]
   Genes: A0A1D8PK89 or A0A1D8PPG4

36. L-asparagine transport
   H+ [extracellular space] + L-asparagine [extracellular space] ⇌ H+ [cytosol] + L-asparagine [cytosol]
   Genes: A0A1D8PK89 or A0A1D8PCR4
   Evidence: PMID 8660458

37. L-aspartate transport
   H+ [extracellular space] + L-aspartate [extracellular space] ⇌ H+ [cytosol] + L-aspartate [cytosol]
   Genes: Q5A695 or A0A1D8PK89 or A0A1D8PCR4

38. L-carnitine transport
   (R)-carnitine [extracellular space] ⇌ (R)-carnitine [cytosol]
   Genes: Q5AIA8

39. L-cystine transport
   H+ [extracellular space] + L-cysteine [extracellular space] ⇌ H+ [cytosol] + L-cysteine [cytosol]
   Genes: A0A1D8PK89
   Evidence: PMID 9573211

40. L-glutamate transport
   H+ [extracellular space] + L-glutamate [extracellular space] ⇌ H+ [cytosol] + L-glutamate [cytosol]
   Genes: Q5A695 or A0A1D8PK89 or A0A1D8PCR4

41. L-glutamine transport
   H+ [extracellular space] + L-glutamine [extracellular space] ⇌ H+ [cytosol] + L-glutamine [cytosol]
   Genes: A0A1D8PK89 or A0A1D8PCR4

42. L-histidine transport
   H+ [extracellular space] + L-histidine [extracellular space] ⇌ H+ [cytosol] + L-histidine [cytosol]
   Genes: A0A1D8PK89

43. L-isoleucine transport
   H+ [extracellular space] + L-isoleucine [extracellular space] ⇌ H+ [cytosol] + L-isoleucine [cytosol]
   Genes: A0A1D8PK89

44. L-lactate transport
   (S)-lactate [extracellular space] + H+ [extracellular space] → (S)-lactate [cytosol] + H+ [cytosol]
   Genes: A0A1D8PKH9
   Evidence: PMID 10198029

45. L-leucine transport
   H+ [extracellular space] + L-leucine [extracellular space] ⇌ H+ [cytosol] + L-leucine [cytosol]
   Genes: A0A1D8PK89

46. L-lysine transport
   H+ [extracellular space] + L-lysine [extracellular space] ⇌ H+ [cytosol] + L-lysine [cytosol]
   Genes: A0A1D8PK89 or A0A1D8PPG4

47. L-methionine transport
   H+ [extracellular space] + L-methionine [extracellular space] ⇌ H+ [cytosol] + L-methionine [cytosol]
   Genes: Q5A3J0 or A0A1D8PJQ5 or A0A1D8PK89

48. L-phenylalanine transport
   H+ [extracellular space] + L-phenylalanine [extracellular space] ⇌ H+ [cytosol] + L-phenylalanine [cytosol]
   Genes: A0A1D8PK89

49. L-proline transport
   H+ [extracellular space] + L-proline [extracellular space] ⇌ H+ [cytosol] + L-proline [cytosol]
   Genes: A0A1D8PK89

50. L-serine transport
   H+ [extracellular space] + L-serine [extracellular space] ⇌ H+ [cytosol] + L-serine [cytosol]
   Genes: Q5A695 or A0A1D8PK89 or A0A1D8PCR4 or A0A1D8PFF6

51. L-threonine transport
   H+ [extracellular space] + L-threonine [extracellular space] ⇌ H+ [cytosol] + L-threonine [cytosol]
   Genes: A0A1D8PK89
   Evidence: PMID 9489675

52. L-tryptophan transport
   H+ [extracellular space] + L-tryptophan [extracellular space] ⇌ H+ [cytosol] + L-tryptophan [cytosol]
   Genes: A0A1D8PK89
   Evidence: PMID 9573211

53. L-tyrosine transport
   H+ [extracellular space] + L-tyrosine [extracellular space] ⇌ H+ [cytosol] + L-tyrosine [cytosol]
   Genes: A0A1D8PK89

54. L-valine transport
   H+ [extracellular space] + L-valine [extracellular space] ⇌ H+ [cytosol] + L-valine [cytosol]
   Genes: A0A1D8PK89

55. maltose transport
   H+ [extracellular space] + maltose [extracellular space] → H+ [cytosol] + maltose [cytosol]
   Genes: Q5AK39
   Evidence: PMID 7483839

56. N,N'-diformyldityrosine transport
   N,N'-diformyldityrosine [cytosol] → N,N'-diformyldityrosine [extracellular space]
   Genes: A0A1D8PST5
   Evidence: PMID 12455697

57. nicotinate transport
   nicotinate [extracellular space] ⇌ nicotinate [cytosol]
   Genes: A0A1D8PNL8
   Evidence: PMID 10869563

58. orntithine transport
   H+ [extracellular space] + ornithine [extracellular space] ⇌ H+ [cytosol] + ornithine [cytosol]
   Genes: A0A1D8PK89

59. pantothenate transport
   (R)-pantothenate [extracellular space] + H+ [extracellular space] ⇌ (R)-pantothenate [cytosol] + H+ [cytosol]
   Genes: A0A1D8PPX9

60. phenethyl acetate transport
   phenethyl acetate [cytosol] → phenethyl acetate [extracellular space]
   Evidence: PMID 10653746

61. phosphate transport
   H+ [extracellular space] + phosphate [extracellular space] ⇌ H+ [cytosol] + phosphate [cytosol]
   Genes: Q5AMP8 or A0A1D8PDP9 or Q59VZ6

62. potassium transport
   H+ [extracellular space] + potassium [extracellular space] ⇌ H+ [cytosol] + potassium [cytosol]
   Genes: Q59NG8
   Evidence: PMID 3043197

63. pyridoxine symport
   H+ [extracellular space] + pyridoxine [extracellular space] ⇌ H+ [cytosol] + pyridoxine [cytosol]
   Genes: A0A1D8PTX5
   Evidence: PMID 12649274

64. pyruvate transport
   H+ [extracellular space] + pyruvate [extracellular space] ⇌ H+ [cytosol] + pyruvate [cytosol]
   Genes: A0A1D8PKH9

65. sodium proton antiporter
   H+ [extracellular space] + sodium [cytosol] ⇌ H+ [cytosol] + sodium [extracellular space]
   Genes: Q59NG8 or A0A1D8PKY1

66. spermine transport
   H+ [cytosol] + spermine [extracellular space] ⇌ H+ [extracellular space] + spermine [cytosol]
   Genes: G1UB37 or A0A1D8PSL9 or A0A1D8PEG8
   Evidence: PMID 9920864

67. sulfate uniport
   sulphate [extracellular space] → sulphate [cytosol]
   Genes: A0A1D8PLL2

68. sulfite transport
   sulphite [cytosol] → sulphite [extracellular space]
   Genes: Q5A3Z6
   Evidence: PMID 10870099

69. taurine transport
   taurine [cytosol] ⇌ taurine [extracellular space]
   Evidence: PMID 8293962

70. uracil transport
   H+ [extracellular space] + uracil [extracellular space] → H+ [cytosol] + uracil [cytosol]
   Genes: A0A1D8PJM4

71. urea transport
   2 H+ [extracellular space] + urea [extracellular space] ⇌ 2 H+ [cytosol] + urea [cytosol]
   Genes: A0A1D8PDB5

72. water diffusion
   H2O [extracellular space] ⇌ H2O [cytosol]
   Genes: Q5A1Z4
   Evidence: PMID 9765289

73. 2-isopropylmalate transport
   2-isopropylmalate [cytosol] ⇌ 2-isopropylmalate [extracellular space]

74. 2-methyl-1-butanol transport
   2-methylbutanol [cytosol] ⇌ 2-methylbutanol [extracellular space]

75. 2-methylbutanal transport
   2-methylbutanal [cytosol] ⇌ 2-methylbutanal [extracellular space]

76. 2-methylpropanal transport
   isobutyraldehyde [cytosol] ⇌ isobutyraldehyde [extracellular space]

77. 2-phenylethanol transport
   2-phenylethanol [extracellular space] ⇌ 2-phenylethanol [cytosol]

78. 3-methyl-oxopentanoate trasport
   (S)-3-methyl-2-oxopentanoate [extracellular space] ⇌ (S)-3-methyl-2-oxopentanoate [cytosol]

79. 3-methylbutanal transport
   3-methylbutanal [cytosol] ⇌ 3-methylbutanal [extracellular space]
   Note: MetaNetX ID curated (PR #220)

80. 4-aminobenzoate transport
   4-aminobenzoate [cytosol] ⇌ 4-aminobenzoate [extracellular space]

81. 7,8-diaminononanoate transport
   7,8-diaminononanoate [extracellular space] ⇌ 7,8-diaminononanoate [cytosol]

82. acetaldehyde transport
   acetaldehyde [extracellular space] ⇌ acetaldehyde [cytosol]

83. citrate transport
   citrate [extracellular space] ⇌ citrate [cytosol]

84. CO2 transport
   carbon dioxide [cytosol] ⇌ carbon dioxide [extracellular space]

85. D-arabinose transport
   D-arabinose [extracellular space] ⇌ D-arabinose [cytosol]
   Genes: A0A1D8PG81

86. D-glucosamine 6-phosphate uniport
   alpha-D-glucosamine 6-phosphate [extracellular space] ⇌ alpha-D-glucosamine 6-phosphate [cytosol]

87. D-xylose transport
   D-xylose [extracellular space] ⇌ D-xylose [cytosol]
   Genes: A0A1D8PG81

88. deoxyadenosine transport
   2'-deoxyadenosine [extracellular space] → 2'-deoxyadenosine [cytosol]

89. deoxycytidine transport
   deoxycytidine [extracellular space] → deoxycytidine [cytosol]

90. deoxyguanosine transport
   2'-deoxyguanosine [extracellular space] → 2'-deoxyguanosine [cytosol]

91. deoxyinosine transport
   2'-deoxyinosine [extracellular space] → 2'-deoxyinosine [cytosol]

92. dTTP uniport
   dTTP [extracellular space] ⇌ dTTP [cytosol]

93. ethanol transport
   ethanol [cytosol] ⇌ ethanol [extracellular space]

94. myristate (n-C14:0) transport
   myristate [extracellular space] ⇌ myristate [cytosol]

95. formate transport
   fumarate [extracellular space] ⇌ fumarate [cytosol]

96. glycoaldehyde transport
   glycolaldehyde [extracellular space] ⇌ glycolaldehyde [cytosol]

97. guanosine transport
   guanosine [extracellular space] → guanosine [cytosol]

98. H+ diffusion
   H+ [extracellular space] → H+ [cytosol]

99. hexadecanoate (n-C16:0) transport
   palmitate [extracellular space] ⇌ palmitate [cytosol]
   Genes: Q59NN4

100. hexadecenoate (n-C16:1) transport
   palmitoleate [extracellular space] ⇌ palmitoleate [cytosol]
   Genes: Q59NN4

101. hypoxanthine transport
   hypoxanthine [extracellular space] ⇌ hypoxanthine [cytosol]

102. indole-3-acetaldehyde transport
   indol-3-ylacetaldehyde [cytosol] ⇌ indol-3-ylacetaldehyde [extracellular space]

103. inosine transport
   inosine [extracellular space] → inosine [cytosol]

104. isoamyl alcohol transport
   isoamylol [cytosol] ⇌ isoamylol [extracellular space]

105. isobutyl alcohol transport
   isobutanol [cytosol] ⇌ isobutanol [extracellular space]

106. L-arabinitol transport
   L-arabinitol [extracellular space] ⇌ L-arabinitol [cytosol]

107. L-arabinoase transport
   L-arabinose [extracellular space] ⇌ L-arabinose [cytosol]
   Genes: A0A1D8PG81

108. L-homoserine transport
   L-homoserine [extracellular space] ⇌ L-homoserine [cytosol]

109. L-malate transport
   (S)-malate [extracellular space] ⇌ (S)-malate [cytosol]

110. alpha-ketoglutarate/malate transporter
   (S)-malate [extracellular space] + 2-oxoglutarate [cytosol] ⇌ (S)-malate [cytosol] + 2-oxoglutarate [extracellular space]

111. 2-oxoglutarate transport
   2-oxoglutarate [extracellular space] ⇌ 2-oxoglutarate [cytosol]

112. L-sorbose transport
   L-sorbose [extracellular space] ⇌ L-sorbose [cytosol]
   Genes: A0A1D8PG81

113. NMN transport
   NMN [extracellular space] → NMN [cytosol]

114. O2 transport
   oxygen [extracellular space] ⇌ oxygen [cytosol]

115. octadecanoate (n-C18:0) transport
   stearate [extracellular space] ⇌ stearate [cytosol]
   Genes: Q59NN4

116. oxaloacetate transport
   oxaloacetate [cytosol] ⇌ oxaloacetate [extracellular space]

117. oxidized glutathione uniport
   glutathione disulfide [extracellular space] → glutathione disulfide [cytosol]
   Genes: A0A1D8PL16

118. PAP uniport
   adenosine 3',5'-bismonophosphate [extracellular space] ⇌ adenosine 3',5'-bismonophosphate [cytosol]

119. phenylacetaldehyde transport
   phenylacetaldehyde [cytosol] ⇌ phenylacetaldehyde [extracellular space]

120. ribose transporter
   D-ribose [extracellular space] → D-ribose [cytosol]
   Genes: A0A1D8PG81

121. succinate transport
   succinate [extracellular space] ⇌ succinate [cytosol]

122. thymidine transport
   thymidine [extracellular space] ⇌ thymidine [cytosol]

123. trehalose transporter
   H+ [cytosol] + trehalose [cytosol] ⇌ H+ [extracellular space] + trehalose [extracellular space]
   Genes: Q5AK39
   Evidence: PMID 10957961

124. tryptophol transport
   tryptophol [cytosol] ⇌ tryptophol [extracellular space]

125. xanthine transport
   9H-xanthine [extracellular space] ⇌ 9H-xanthine [cytosol]

126. xanthosine transport
   xanthosine [extracellular space] → xanthosine [cytosol]

127. 14-demethyllanosterol transport
   14-demethyllanosterol [extracellular space] ⇌ 14-demethyllanosterol [cytosol]

128. ergosta-5,7,22,24(28)-tetraen-3beta-ol transport
   ergosta-5,7,22,24(28)-tetraen-3beta-ol [extracellular space] ⇌ ergosta-5,7,22,24(28)-tetraen-3beta-ol [cytosol]

129. octanoate (n-C8:0) transport
   octanoate [extracellular space] ⇌ octanoate [cytosol]

130. decanoate (n-C10:0) transport
   decanoate [extracellular space] ⇌ decanoate [cytosol]

131. laurate (n-C12:0) transport
   laurate [extracellular space] ⇌ laurate [cytosol]
   Genes: Q59NN4

132. octadecenoate (n-C18:1) transport
   oleate [extracellular space] ⇌ oleate [cytosol]
   Genes: Q59NN4

133. Broad-range acid phosphatase DET1 (EC 3.1.3.-) (Decreased ergosterol transport protein 1)
   ATP [cytosol] + H2O [cytosol] + sterols [extracellular space] ⇌ ADP [cytosol] + H+ [cytosol] + phosphate [cytosol] + sterols [cytosol]
   Genes: A0A1D8PKR9 or A0A1D8PCM6
   Note: added after new annotation (PR #142)

134. glycerol 2-phosphate(2-) transport
   glycerol 2-phosphate(2-) [extracellular space] ⇌ glycerol 2-phosphate(2-) [cytosol]
   Note: added after the Biolog update (PR #149); bigg:GLYC2Ptex;glycerol 2-phosphate(2-)_P Source | MetaNetX ID curated (PR #220)

135. L-Threonine phosphate transport in via proton symport
   H+ [extracellular space] + O-phospho-L-threonine [extracellular space] ⇌ H+ [cytosol] + O-phospho-L-threonine [cytosol]
   Note: added after the Biolog update (PR #149); seed:rxn11407;O-phospho-L-threonine_P Source

136. Guanosine transport via proton symport
   H+ [extracellular space] + guanosine 2'-monophosphate [extracellular space] ⇌ H+ [cytosol] + guanosine 2'-monophosphate [cytosol]
   Note: added after the Biolog update (PR #149); guanosine 2'-monophosphate_P Source

137. Guanosine transport via proton symport(for 3'-GMP)
   H+ [extracellular space] + 3'-GMP [extracellular space] ⇌ H+ [cytosol] + 3'-GMP [cytosol]
   Note: added after the Biolog update (PR #149); 3'-GMP_P Source

138. 2-Phosphoglycolate transport in/out via proton symport
   H+ [extracellular space] + 2-phosphoglycolate [extracellular space] ⇌ H+ [cytosol] + 2-phosphoglycolate [cytosol]
   Note: added after the Biolog update (PR #149); seed:rxn05473;2-phosphoglycolate_P Source

139. cysteamine S-phosphate transport via proton symport
   cysteamine S-phosphate [extracellular space] ⇌ cysteamine S-phosphate [cytosol]
   Note: added after the Biolog update (PR #149); cysteamine S-phosphate_P Source

140. 2-aminobutyrate transport
   H+ [extracellular space] + 2-aminobutanoate [extracellular space] ⇌ H+ [cytosol] + 2-aminobutanoate [cytosol]
   Note: added after the Biolog update (PR #149); 2-aminobutanoate_N Source

141. Uridine 2'-phosphate transport in via proton symport
   H+ [extracellular space] + uridine 2'-phosphate [extracellular space] ⇌ H+ [cytosol] + uridine 2'-phosphate [cytosol]
   Note: added after the Biolog update (PR #149); seed:rxn11403;uridine 2'-phosphate_P Source

142. 3'-UMP transport in via proton symport
   H+ [extracellular space] + 3'-UMP [extracellular space] ⇌ H+ [cytosol] + 3'-UMP [cytosol]
   Note: added after the Biolog update (PR #149); seed:rxn05480;3'-UMP_P Source

143. Gly-Met transport via proton symport
   H+ [extracellular space] + Gly-Met [extracellular space] ⇌ H+ [cytosol] + Gly-Met [cytosol]
   Genes: A0A1D8PN89 or A0A1D8PS27
   Note: added after the Biolog update (PR #149); seed:rxn12552;Gly-Met_N Source

144. N-phosphocreatine transport
   H+ [extracellular space] + N-phosphocreatine [extracellular space] ⇌ H+ [cytosol] + N-phosphocreatine [cytosol]
   Note: added after the Biolog update (PR #149); N-phosphocreatine_P Source

145. creatinine transport
   H+ [extracellular space] + creatinine [extracellular space] ⇌ H+ [cytosol] + creatinine [cytosol]
   Note: added after the Biolog update (PR #149); N-phosphocreatine_P Source

Subsystem: Transport [c, e]